Cardiolipin Biosynthesis CL(i-13:0/a-25:0/i-20:0/i-15:0)[rac] (SMP0372809)

Organism: Homo sapiens
Category: Metabolite Pathway / Metabolic

Summary:
Cardiolipin (CL) is an important component of the inner mitochondrial membrane where it constitutes about 20% of the total lipid composition. It is essential for the optimal function of numerous enzymes that are involved in mitochondrial energy metabolism (Wikipedia). Cardiolipin biosynthesis occurs mainly in the mitochondria, but there also exists an alternative synthesis route for CDP-diacylglycerol that takes place in the endoplasmic reticulum. This second route may supplement this pathway. All membrane-localized enzymes are coloured dark green in the image. First, dihydroxyacetone phosphate (or glycerone phosphate) from glycolysis is used by the cytosolic enzyme glycerol-3-phosphate dehydrogenase [NAD(+)] to synthesize sn-glycerol 3-phosphate. Second, the mitochondrial outer membrane enzyme glycerol-3-phosphate acyltransferase esterifies an acyl-group to the sn-1 position of sn-glycerol 3-phosphate to form 1-acyl-sn-glycerol 3-phosphate (lysophosphatidic acid or LPA). Third, the enzyme 1-acyl-sn-glycerol-3-phosphate acyltransferase converts LPA into phosphatidic acid (PA or 1,2-diacyl-sn-glycerol 3-phosphate) by esterifying an acyl-group to the sn-2 position of the glycerol backbone. PA is then transferred to the inner mitochondrial membrane to continue cardiolipin synthesis. Fourth, magnesium-dependent phosphatidate cytidylyltransferase catalyzes the conversion of PA into CDP-diacylglycerol. Fifth, CDP-diacylglycerol--glycerol-3-phosphate 3-phosphatidyltransferase synthesizes phosphatidylglycerophosphate (PGP). Sixth, phosphatidylglycerophosphatase and protein-tyrosine phosphatase dephosphorylates PGP to form phosphatidylglycerol (PG). Last, cardiolipin synthase catalyzes the synthesis of cardiolipin by transferring a phosphatidyl group from a second CDP-diacylglycerol to PG. It requires a divalent metal cation cofactor.

Reactions among these elements:
1. Dihydroxyacetone phosphate + NADH => Glycerol 3-phosphate + NAD; enzyme: Glycerol-3-phosphate dehydrogenase [NAD(+)], cytoplasmic (GPD1)
2. Isotridecanoyl-CoA + Glycerol 3-phosphate => Coenzyme A + LysoPA(i-13:0/0:0); enzyme: Glycerol-3-phosphate acyltransferase (GPAM)
3. LysoPA(i-13:0/0:0) + Anteisopentacosanoyl-CoA => PA(i-13:0/a-25:0) + Coenzyme A; enzyme: 1-Acyl-sn-glycerol-3-phosphate acyltransferase epsilon (AGPAT5)
4. Cytidine triphosphate + PA(i-13:0/a-25:0) => Pyrophosphate + CDP-DG(i-13:0/a-25:0); enzyme: Phosphatidate cytidylyltransferase 2 (CDS2)
5. CDP-DG(i-13:0/a-25:0) + Glycerol 3-phosphate => PGP(i-13:0/a-25:0) + Cytidine monophosphate; enzyme: CDP-diacylglycerol--glycerol-3-phosphate 3-phosphatidyltransferase, mitochondrial (PGS1)

Proteins:
Glycerol-3-phosphate dehydrogenase [NAD(+)], cytoplasmic (GPD1, P21695); 1-Acyl-sn-glycerol-3-phosphate acyltransferase epsilon (AGPAT5, Q9NUQ2); Phosphatidate cytidylyltransferase 2 (CDS2, O95674); CDP-diacylglycerol--glycerol-3-phosphate 3-phosphatidyltransferase, mitochondrial (PGS1, Q32NB8); Phosphatidylglycerophosphatase and protein-tyrosine phosphatase 1 (PTPMT1, Q8WUK0); Cardiolipin synthase (CRLS1, Q9UJA2); Glycerol-3-phosphate acyltransferase

Genes in the diagram:
GPAM

Metabolites:
Anteisopentacosanoyl-CoA; CDP-DG(i-13:0/a-25:0); CDP-DG(i-20:0/i-15:0); Coenzyme A; Cytidine monophosphate; Cytidine triphosphate; Dihydroxyacetone phosphate; Glycerol 3-phosphate; Hydrogen Ion; Isotridecanoyl-CoA; LysoPA(i-13:0/0:0); NAD; NADH; PA(i-13:0/a-25:0); PG(16:0/16:0); PGP(i-13:0/a-25:0); Phosphate; Pyrophosphate; Water

References:
PMID 16678169, PMID 21173190, PMID 22409430, PMID 18238778, PMID 24549054, PMID 7772607, PMID 14702039, PMID 17974005